De Novo Triacylglycerol Biosynthesis TG(a-25:0/13:0/8:0) (PW164726)

Organism: Bos taurus
Category: Metabolic
Propagated by homology from PW039709

Summary
A triglyceride (TG, triacylglycerol, TAG, or triacylglyceride) is an ester derived from glycerol and three fatty acids. Triglycerides are the main constituents of body fat in humans and other animals, as well as vegetable fat. They are also present in the blood to enable the bidirectional transference of adipose fat and blood glucose from the liver, and are a major component of human skin oils. (Wikipedia) De novo biosynthesis of triglycerides is also known as the phosphatidic acid pathway, and it is mainly associated with the liver and adipose tissue. All membrane-localized enzymes are coloured dark green in the image. First, dihydroxyacetone phosphate (or glycerone phosphate) from glycolysis is used by the cytosolic enzyme glycerol-3-phosphate dehydrogenase [NAD(+)] to synthesize sn-glycerol 3-phosphate. Second, the mitochondrial outer membrane enzyme glycerol-3-phosphate acyltransferase esterifies an acyl-group to the sn-1 position of sn-glycerol 3-phosphate to form 1-acyl-sn-glycerol 3-phosphate (lysophosphatidic acid or LPA). The next three steps are localized to the endoplasmic reticulum membrane. The enzyme 1-acyl-sn-glycerol-3-phosphate acyltransferase converts LPA into phosphatidic acid (1,2-diacyl-sn-glycerol 3-phosphate) by esterifying an acyl-group to the sn-2 position of the glycerol backbone. Next, magnesium-dependent phosphatidate phosphatase catalyzes the conversion of phosphatidic acid into diacylglycerol. Last, the enzyme diacylglycerol O-acyltransferase synthesizes triacylglycerol from diacylglycerol and a fatty acyl-CoA.

Reactions among these elements
1. Dihydroxyacetone phosphate + NADH => Glycerol 3-phosphate + NAD; catalyst: Glycerol-3-phosphate dehydrogenase [NAD(+)], cytoplasmic (GPD1)
2. Anteisopentacosanoyl-CoA + Glycerol 3-phosphate => Coenzyme A + LysoPA(a-25:0/0:0); catalyst: Glycerol-3-phosphate acyltransferase (GNPAT)
3. LysoPA(a-25:0/0:0) + Tridecanoyl-CoA => Coenzyme A + PA(a-25:0/13:0); catalyst: 1-Acyl-sn-glycerol-3-phosphate acyltransferase (AGPAT1)
4. PA(a-25:0/13:0) + Water => DG(a-25:0/13:0/0:0) + Phosphate; catalyst: Phosphatidate phosphatase
5. DG(a-25:0/13:0/0:0) + Octanoyl-CoA => TG(a-25:0/13:0/8:0) + Coenzyme A; catalyst: Diacylglycerol O-acyltransferase

Proteins
Glycerol-3-phosphate dehydrogenase [NAD(+)], cytoplasmic (GPD1, Q5EA88)

Metabolites
Anteisopentacosanoyl-CoA; Coenzyme A; DG(a-25:0/13:0/0:0); Dihydroxyacetone phosphate; Glycerol 3-phosphate; Hydrogen Ion; LysoPA(a-25:0/0:0); NAD; NADH; Octanoyl-CoA; PA(a-25:0/13:0); Phosphate; TG(a-25:0/13:0/8:0); Tridecanoyl-CoA; Water